Dioxin degradation in Rhizobium etli (strain CIAT 652)
Subsystem of Path2Models BMID000000142010, a genome-scale metabolic model of Rhizobium etli (strain CIAT 652). It holds 11 reactions and 10 genes.
The model assigns no subsystems; reactions are grouped by the KEGG pathway of their KEGG reaction, so a group may be only a fragment of its pathway. Arrows are two-way because the pipeline did not curate directions.

- H(+) + 2,6-Dioxo-6-phenylhexa-3-enoate ⇌ biphenyl-2,3-diol + dioxygen in the intracellular. Biphenyl-2,3-diol:oxygen 1,2-oxidoreductase (decyclizing) (EC 1.13.11.39), encoded by MetaCyc_GH4T_383_MONOMER.
- H(+) + NADH(2-) + biphenyl + dioxygen ⇌ (1S,2R)-3-phenylcyclohexa-3,5-diene-1,2-diol + NAD(+) in the intracellular. biphenyl,NADH2:oxygen oxidoreductase (2,3-hydroxylating) (EC 1.14.12.18), encoded by RHECIAT_CH0001444 or RHECIAT_CH0002771 or RHECIAT_PA0000367 or RHECIAT_PA0000368.
- H(+) + biphenyl + dioxygen + NADPH ⇌ (1S,2R)-3-phenylcyclohexa-3,5-diene-1,2-diol + NADP(+) in the intracellular. biphenyl,NADH:oxygen oxidoreductase (2,3-hydroxylating) (EC 1.14.12.18), encoded by RHECIAT_CH0001444 or RHECIAT_CH0002771 or RHECIAT_PA0000367 or RHECIAT_PA0000368.
- H(+) + dioxygen + NADPH + 4-chlorobiphenyl ⇌ NADP(+) + (1S,2R)-3-(4-chlorophenyl)cyclohexa-3,5-diene-1,2-diol in the intracellular. R05262 (EC 1.14.12.18), encoded by RHECIAT_CH0001444 or RHECIAT_CH0002771 or RHECIAT_PA0000367 or RHECIAT_PA0000368.
- H(+) + NADH(2-) + dioxygen + 4-chlorobiphenyl ⇌ (1S,2R)-3-(4-chlorophenyl)cyclohexa-3,5-diene-1,2-diol + NAD(+) in the intracellular. biphenyl,NADH:oxygen oxidoreductase (2,3-hydroxylating) (EC 1.14.12.18), encoded by RHECIAT_CH0001444 or RHECIAT_CH0002771 or RHECIAT_PA0000367 or RHECIAT_PA0000368.
- 2 H(+) + NADH(2-) + salicylate + dioxygen ⇌ CO(2) + catechol + H2O + NAD(+) in the intracellular. salicylate,NADH:oxygen oxidoreductase (1-hydroxylating, decarboxylating) (EC 1.14.13.1), encoded by RHECIAT_CH0001993 or MetaCyc_GH4T_1992_MONOMER.
- H(+) + NADH(2-) + acetyl-CoA(4-) ⇌ CoA + acetaldehyde + NAD(+) in the intracellular. acetaldehyde:NAD+ oxidoreductase (CoA-acetylating) (EC 1.2.1.10), encoded by MetaCyc_GH4T_4996_MONOMER or MetaCyc_GH4T_3036_MONOMER.
- H(+) + 9H-carbazole + dioxygen + NADPH ⇌ 2'-aminobiphenyl-2,3-diol + NADP(+) in the intracellular. 9H-carbazole,NADPH:oxygen oxidoreductase (2,3-hydroxylating) (EC 1.14.12.22), no gene assigned.
- H(+) + 2-Hydroxy-6-oxo-(2'-aminophenyl)-hexa-2,4-dienoate ⇌ 2'-aminobiphenyl-2,3-diol + dioxygen in the intracellular. R05415 (EC 1.13.11.-, 1.13.11.39), encoded by MetaCyc_GH4T_383_MONOMER.
- H2O + 2-Hydroxy-6-oxo-(2'-aminophenyl)-hexa-2,4-dienoate ⇌ H(+) + anthranilate + 2-Hydroxy-2,4-pentadienoate in the intracellular. 2-hydroxy-6-oxo-(2'-aminophenyl)-hexa-2,4-dienoate benzoylhydrolase (EC 3.7.1.-, 3.7.1.13), no gene assigned.
- (3E)-2-oxohex-3-enedioate ⇌ (3E)-2-oxohex-3-enedioate in the intracellular. R03966 (EC 5.3.2.-, 5.3.2.6), encoded by RHECIAT_CH0001205.